Reactions with no subsystem in Lacticaseibacillus paracasei subsp. paracasei Lpp123 (part 2 of 2)
Subsystem of Lactobacillus paracasei subsp. paracasei Lpp123 (Tjmoutinho/Lactobacillus), a genome-scale metabolic model of Lacticaseibacillus paracasei subsp. paracasei Lpp123. It holds 274 reactions and 208 genes.

139. rxn06394 (rxn06394_c), EC 3.2.1.18
   Neu5Ac + LacCer <-> H2O + GM3  (cytosol)
   Genes: 1256201_._3_._peg_._1923

140. rxn03467 (rxn03467_c), EC 3.2.1.18
   H2O + GT1b <-> Neu5Ac + GD1b  (cytosol)
   Genes: 1256201_._3_._peg_._1923

141. rxn06760 (rxn06760_c), EC 3.2.1.18
   Neu5Ac + GM1 <-> H2O + GD1a  (cytosol)
   Genes: 1256201_._3_._peg_._1923

142. Acylneuraminyl hydrolase (rxn03465_c), EC 3.2.1.18
   Neu5Ac + GT1b <-> H2O + GQ1  (cytosol)
   Genes: 1256201_._3_._peg_._1923

143. myristoyl-lipoteichoic acid synthesis (n=24), unlinked, D-alanine substituted (rxn10317_c)
   24 ATP + 24 D-Alanine + Myristoyllipoteichoic acid (n=24), linked, unsubstituted -> 24 PPi + 24 AMP + 50 H+ + Myristoyllipoteichoic acid (n=24), linked, D-alanine substituted  (cytosol)
   Genes: 1256201_._3_._peg_._1865 or 1256201_._3_._peg_._1866

144. diacylglycerol kinase (n-C14:1) (rxn08296_c), EC 2.7.1.107
   ATP + 1,2-Diacyl-sn-glycerol ditetradec-7-enoyl <-> ADP + 1,2-ditetradec-7-enoyl-sn-glycerol 3-phosphate  (cytosol)
   Genes: 1256201_._3_._peg_._650

145. CDP-diacylglycerol synthetase (n-C14:1) (rxn08308_c), EC 2.7.7.41
   CTP + 1,2-ditetradec-7-enoyl-sn-glycerol 3-phosphate <-> PPi + H+ + CDP-1,2-ditetradec-7-enoylglycerol  (cytosol)
   Genes: 1256201_._3_._peg_._119 or 1256201_._3_._peg_._120

146. O3-acetyl-L-serine:thiosulfate 2-amino-2-carboxyethyltransferase (reducing, L-cysteine-forming) (rxn05733_c), EC 2.5.1.47, 2.5.1.49
   H2S2O3 + O-Acetyl-L-serine + trdrd -> Acetate + H+ + Sulfite + L-Cysteine + trdox  (cytosol)
   Genes: 1256201_._3_._peg_._2487

147. citrate oxaloacetate-lyase (forming acetate from the pro-S carboxymethyl group of citrate) (rxn00265_c), EC 4.1.3.6
   Citrate <-> Acetate + Oxaloacetate  (cytosol)
   Genes: 1256201_._3_._peg_._1096 or 1256201_._3_._peg_._1462 or 1256201_._3_._peg_._1097

148. rxn02687 (rxn02687_c), EC 1.1.1.379, 1.2.1.-
   NAD + (R)-Mandelate <-> NADH + H+ + Benzoylformate  (cytosol)
   Genes: 1256201_._3_._peg_._287

149. 4-methyl-pentanoyl-ACP:malonyl-[acyl-carrier-protein] C-acyltransferase (decarboxylating) (rxn05413_c), EC 2.3.1.0
   Malonyl-acyl-carrierprotein- + 4-methyl-pentanoyl-ACP -> CO2 + ACP + 6-methyl-3-oxo-heptanoyl-ACP  (cytosol)
   Genes: 1256201_._3_._peg_._2086 and 1256201_._3_._peg_._2606

150. ATP:sedoheptulose 1-phosphotransferase (rxn02703_c), EC 2.7.1.3
   ATP + Volemulose <-> ADP + Sedoheptulose 1-phosphate  (cytosol)
   Genes: 1256201_._3_._peg_._1236

151. reduced-riboflavin:NAD+ oxidoreductase (rxn08521_c), EC 1.5.1.30, 1.5.1.41
   NADH + 2 H+ + Riboflavin <-> NAD + Reduced riboflavin  (cytosol)
   Genes: 1256201_._3_._peg_._930

152. NAD kinase (dTTP) (rxn10060_c), EC 2.7.1.23
   NAD + TTP <-> NADP + H+ + dTDP  (cytosol)
   Genes: 1256201_._3_._peg_._1715

153. methionyl aminopeptidase (rxn12638_c)
   H2O + gly-pro-L -> Glycine + L-Proline  (cytosol)
   Genes: (1256201_._3_._peg_._1330 or 1256201_._3_._peg_._21) or (1256201_._3_._peg_._1084 or 1256201_._3_._peg_._140)

154. FACOAL150(anteiso) (rxn05248_c), EC 6.2.1.3
   ATP + CoA + fa4 -> PPi + AMP + fa4coa  (cytosol)
   Genes: 1256201_._3_._peg_._565

155. lactate oxidation (rxn08792_c), EC 1.1.2.3
   L-Lactate + Ubiquinone-8 -> Pyruvate + Ubiquinol-8  (cytosol)
   Genes: 1256201_._3_._peg_._1005 or 1256201_._3_._peg_._1151 or 1256201_._3_._peg_._1301 or 1256201_._3_._peg_._2639

156. 2-Acetolactate pyruvate-lyase (carboxylating) (rxn02185_c), EC 2.2.1.6
   TPP + ALCTT <-> Pyruvate + 2-Hydroxyethyl-ThPP  (cytosol)
   Genes: 1256201_._3_._peg_._1550

157. 6-methyl-heptanoyl-ACP:malonyl-[acyl-carrier-protein] C-acyltransferase (decarboxylating) (rxn05417_c), EC 2.3.1.0
   Malonyl-acyl-carrierprotein- + 6-methyl-heptanoyl-ACP -> CO2 + ACP + 8-methyl-3-oxo-nonanoyl-ACP  (cytosol)
   Genes: 1256201_._3_._peg_._2086 and 1256201_._3_._peg_._2606

158. isopentadecanoyl-Diacylglycerol kinase (rxn10256_c), EC 2.7.1.107
   ATP + 1,2-Diisopentadecanoyl-sn-glycerol <-> ADP + 1,2-diisopentadecanoyl-sn-glycerol 3-phosphate  (cytosol)
   Genes: 1256201_._3_._peg_._650

159. isopentadecanoyl-phosphatidate cytidylyltransferase (rxn10223_c), EC 2.7.7.41
   CTP + 1,2-diisopentadecanoyl-sn-glycerol 3-phosphate <-> PPi + H+ + CDP-1,2-diisopentadecanoylglycerol  (cytosol)
   Genes: 1256201_._3_._peg_._119 or 1256201_._3_._peg_._120

160. D-ribose aldose-ketose-isomerase (rxn00798_c), EC 5.3.1.20
   D-Ribose <-> D-Ribulose  (cytosol)
   Genes: 1256201_._3_._peg_._2129

161. diacylglycerol kinase (n-C18:1) (rxn08300_c), EC 2.7.1.107
   ATP + 1,2-Diacyl-sn-glycerol dioctadec-11-enoyl <-> ADP + 1,2-dioctadec-11-enoyl-sn-glycerol 3-phosphate  (cytosol)
   Genes: 1256201_._3_._peg_._650

162. CDP-diacylglycerol synthetase (n-C18:1) (rxn08312_c), EC 2.7.7.41
   CTP + 1,2-dioctadec-11-enoyl-sn-glycerol 3-phosphate <-> PPi + H+ + CDP-1,2-dioctadec-11-enoylglycerol  (cytosol)
   Genes: 1256201_._3_._peg_._119 or 1256201_._3_._peg_._120

163. diacylglycerol kinase (n-C16:0) (rxn08297_c), EC 2.7.1.107
   ATP + 1,2-Diacyl-sn-glycerol dihexadecanoyl <-> ADP + 1,2-dihexadecanoyl-sn-glycerol 3-phosphate  (cytosol)
   Genes: 1256201_._3_._peg_._650

164. CDP-diacylglycerol synthetase (n-C16:0) (rxn08309_c), EC 2.7.7.41
   CTP + 1,2-dihexadecanoyl-sn-glycerol 3-phosphate <-> PPi + H+ + CDP-1,2-dihexadecanoylglycerol  (cytosol)
   Genes: 1256201_._3_._peg_._119 or 1256201_._3_._peg_._120

165. isopentadecanoyl-lipoteichoic acid synthesis (n=24), unlinked, D-alanine substituted (rxn10322_c)
   24 ATP + 24 D-Alanine + Isopentadecanoyllipoteichoic acid (n=24), linked, unsubstituted -> 24 PPi + 24 AMP + 48 H+ + Isopentadecanoyllipoteichoic acid (n=24), linked, D-alanine substituted  (cytosol)
   Genes: 1256201_._3_._peg_._1865 or 1256201_._3_._peg_._1866

166. Undecaprenyl-diphospho-N-acetylmuramoyl-(N-acetylglucosamine)- (rxn03406_c), EC 6.3.1.2
   ATP + NH3 + Undecaprenyl-diphospho-N-acetylmuramoyl-(N-acetylglucosamine)-L-alanyl-D-glutamyl-L-lysyl-D-alanyl-D-alanine -> ADP + Phosphate + H+ + Undecaprenyl-diphospho-N-acetylmuramoyl-(N-acetylglucosamine)-L-alanyl-D-glutaminyl-L-lysyl-D-alanyl-D-alanine  (cytosol)
   Genes: 1256201_._3_._peg_._1307

167. rxn03282 (rxn03282_c), EC 1.1.1.1
   NAD + 5beta-Cholestane-3alpha,7alpha,26-triol <-> NADH + H+ + 3alpha,7alpha-Dihydroxy-5beta-cholestan-26-al  (cytosol)
   Genes: 1256201_._3_._peg_._2684 or 1256201_._3_._peg_._680

168. RNA transcription (rxn13784_c)
   -> RNA transcription  (cytosol)
   Genes: (1256201_._3_._peg_._1287 or 1256201_._3_._peg_._684) and 1256201_._3_._peg_._1378 and 1256201_._3_._peg_._1379 and 1256201_._3_._peg_._1649 and 1256201_._3_._peg_._1732 and 1256201_._3_._peg_._2515

169. ATP:[protein]-L-tyrosine O-phosphotransferase (receptor-type) (rxn06181_c), EC 2.7.10.1, 2.7.10.2, 2.7.12.1
   ATP + Protein tyrosine <-> ADP + Protein tyrosine phosphate  (cytosol)
   Genes: 1256201_._3_._peg_._378

170. alpha-D-Hexose 1-phosphate 1,6-phosphomutase (rxn02379_c), EC 5.4.2.2
   alpha-D-Hexose 1-phosphate <-> alpha-D-Hexose 6-phosphate  (cytosol)
   Genes: 1256201_._3_._peg_._2404 or 1256201_._3_._peg_._2405

171. Acetyl-CoA:maltose O-acetyltransferase (rxn01133_c), EC 2.3.1.79
   Acetyl-CoA + Maltose -> CoA + Acetyl-maltose  (cytosol)
   Genes: 1256201_._3_._peg_._779

172. isotetradecanoyl-lipoteichoic acid synthesis (n=24), unlinked, D-alanine substituted (rxn10321_c)
   24 ATP + 24 D-Alanine + Isotetradecanoyllipoteichoic acid (n=24), linked, unsubstituted -> 24 PPi + 24 AMP + 48 H+ + Isotetradecanoyllipoteichoic acid (n=24), linked, D-alanine substituted  (cytosol)
   Genes: 1256201_._3_._peg_._1865 or 1256201_._3_._peg_._1866

173. aminopeptidase (rxn12643_c), EC 3.4.13.18
   H2O + Ala-Leu -> L-Alanine + L-Leucine  (cytosol)
   Genes: (1256201_._3_._peg_._1330 or 1256201_._3_._peg_._21) or (1256201_._3_._peg_._1084 or 1256201_._3_._peg_._140)

174. Secondary_alcohol:NAD+ oxidoreductase (rxn05872_c), EC 1.1.1.1
   NAD + Secondary alcohol <-> NADH + H+ + Ketone  (cytosol)
   Genes: 1256201_._3_._peg_._2684 or 1256201_._3_._peg_._680

175. myristoyl-lipoteichoic acid synthesis (n=24), linked, glucose substituted (rxn10299_c), EC 2.4.1.52
   24 UDP-glucose + Myristoyllipoteichoic acid (n=24), linked, unsubstituted <-> 24 UDP + Myristoyllipoteichoic acid (n=24), linked, glucose substituted  (cytosol)
   Genes: 1256201_._3_._peg_._1590 or 1256201_._3_._peg_._2470

176. FACOAL170(anteiso) (rxn05251_c), EC 6.2.1.3
   ATP + CoA + fa12 -> PPi + AMP + fa12coa  (cytosol)
   Genes: 1256201_._3_._peg_._565

177. Protein biosynthesis (rxn13782_c)
   -> Protein biosynthesis  (cytosol)
   Genes: (1256201_._3_._peg_._1259 or 1256201_._3_._peg_._186) and (1256201_._3_._peg_._2525 or 1256201_._3_._peg_._2526) and (1256201_._3_._peg_._2813 or 1256201_._3_._peg_._2814) and (1256201_._3_._peg_._2815 or 1256201_._3_._peg_._2816) and (1256201_._3_._peg_._356 or 1256201_._3_._peg_._357) and (1256201_._3_._peg_._634 or 1256201_._3_._peg_._942) and 1256201_._3_._peg_._1240 and 1256201_._3_._peg_._1241 and 1256201_._3_._peg_._1254 and 1256201_._3_._peg_._14 and 1256201_._3_._peg_._141 and 1256201_._3_._peg_._143 and 1256201_._3_._peg_._1461 and 1256201_._3_._peg_._1552 and 1256201_._3_._peg_._1587 and 1256201_._3_._peg_._1733 and 1256201_._3_._peg_._1792 and 1256201_._3_._peg_._1837 and 1256201_._3_._peg_._1889 and 1256201_._3_._peg_._2080 and 1256201_._3_._peg_._220 and 1256201_._3_._peg_._2229 and 1256201_._3_._peg_._2230 and 1256201_._3_._peg_._2231 and 1256201_._3_._peg_._2232 and 1256201_._3_._peg_._2233 and 1256201_._3_._peg_._2235 and 1256201_._3_._peg_._2274 and 1256201_._3_._peg_._2275 and 1256201_._3_._peg_._2464 and 1256201_._3_._peg_._2468 and 1256201_._3_._peg_._2514 and 1256201_._3_._peg_._2516 and 1256201_._3_._peg_._2517 and 1256201_._3_._peg_._2521 and 1256201_._3_._peg_._2522 and 1256201_._3_._peg_._2523 and 1256201_._3_._peg_._2524 and 1256201_._3_._peg_._2527 and 1256201_._3_._peg_._2528 and 1256201_._3_._peg_._2529 and 1256201_._3_._peg_._2530 and 1256201_._3_._peg_._2531 and 1256201_._3_._peg_._2532 and 1256201_._3_._peg_._2705 and 1256201_._3_._peg_._2706 and 1256201_._3_._peg_._2763 and 1256201_._3_._peg_._2765 and 1256201_._3_._peg_._2851 and 1256201_._3_._peg_._29 and 1256201_._3_._peg_._2955 and 1256201_._3_._peg_._30 and 1256201_._3_._peg_._346 and 1256201_._3_._peg_._444 and 1256201_._3_._peg_._454 and 1256201_._3_._peg_._617 and 1256201_._3_._peg_._644 and 1256201_._3_._peg_._714 and 1256201_._3_._peg_._787 and 1256201_._3_._peg_._903 and 1256201_._3_._peg_._91 and 1256201_._3_._peg_._92

178. D-Mannitol-1-phosphate:NAD+ 5-oxidoreductase (rxn00546_c), EC 1.1.1.17
   NAD + D-mannitol-1-phosphate <-> NADH + H+ + D-fructose-6-phosphate  (cytosol)
   Genes: 1256201_._3_._peg_._1080 or 1256201_._3_._peg_._1080

179. ITP:D-fructose-6-phosphate 1-phosphotransferase (rxn00557_c), EC 2.7.1.11
   ITP + D-fructose-6-phosphate <-> H+ + IDP + D-fructose-1,6-bisphosphate  (cytosol)
   Genes: 1256201_._3_._peg_._833

180. UTP:D-fructose-6-phosphate 1-phosphotransferase (rxn00556_c), EC 2.7.1.11
   UTP + D-fructose-6-phosphate <-> UDP + H+ + D-fructose-1,6-bisphosphate  (cytosol)
   Genes: 1256201_._3_._peg_._833

181. CTP:D-fructose-6-phosphate 1-phosphotransferase (rxn00554_c), EC 2.7.1.11
   CTP + D-fructose-6-phosphate <-> H+ + CDP + D-fructose-1,6-bisphosphate  (cytosol)
   Genes: 1256201_._3_._peg_._833

182. D-mannose-6-phosphate aldose-ketose-isomerase (rxn00559_c), EC 5.3.1.8
   D-mannose-6-phosphate <-> D-fructose-6-phosphate  (cytosol)
   Genes: 1256201_._3_._peg_._2596

183. D-glucose-6-phosphate aldose-ketose-isomerase (rxn00558_c), EC 5.3.1.9
   D-glucose-6-phosphate <-> D-fructose-6-phosphate  (cytosol)
   Genes: 1256201_._3_._peg_._2036

184. 12-methyl-tridecanoyl-ACP:malonyl-[acyl-carrier-protein] C-acyltransferase (decarboxylating) (rxn05429_c), EC 2.3.1.0
   Malonyl-acyl-carrierprotein- + 12-methyl-tridecanoyl-ACP -> CO2 + ACP + 14-methyl-3-oxo-pentadecanoyl-ACP  (cytosol)
   Genes: 1256201_._3_._peg_._2086 and 1256201_._3_._peg_._2606

185. isohexadecanoyl-Diacylglycerol kinase (rxn10258_c), EC 2.7.1.107
   ATP + 1,2-Diisohexadecanoyl-sn-glycerol <-> ADP + 1,2-diisohexadecanoyl-sn-glycerol 3-phosphate  (cytosol)
   Genes: 1256201_._3_._peg_._650

186. isohexadecanoyl-phosphatidate cytidylyltransferase (rxn10225_c), EC 2.7.7.41
   CTP + 1,2-diisohexadecanoyl-sn-glycerol 3-phosphate <-> PPi + H+ + CDP-1,2-diisohexadecanoylglycerol  (cytosol)
   Genes: 1256201_._3_._peg_._119 or 1256201_._3_._peg_._120

187. palmitoyl-lipoteichoic acid synthesis (n=24), unlinked, D-alanine substituted (rxn10316_c)
   24 ATP + 24 D-Alanine + Palmitoyllipoteichoic acid (n=24), linked, unsubstituted -> 24 PPi + 24 AMP + 48 H+ + Palmitoyllipoteichoic acid (n=24), linked, D-alanine substituted  (cytosol)
   Genes: 1256201_._3_._peg_._1865 or 1256201_._3_._peg_._1866

188. isohexadecanoyl-lipoteichoic acid synthesis (n=24), unlinked, D-alanine substituted (rxn10324_c)
   24 ATP + 24 D-Alanine + Isohexadecanoyllipoteichoic acid (n=24), linked, unsubstituted -> 24 PPi + 24 AMP + 48 H+ + Isohexadecanoyllipoteichoic acid (n=24), linked, D-alanine substituted  (cytosol)
   Genes: 1256201_._3_._peg_._1865 or 1256201_._3_._peg_._1866

189. fatty-acid--CoA ligase (hexadecenoate), peroxisomal (rxn09450_c)
   ATP + CoA + hexadecenoate -> PPi + AMP + Hexadecenoyl-CoA  (cytosol)
   Genes: 1256201_._3_._peg_._565

190. anteisopentadecanoyl-lipoteichoic acid synthesis (n=24), linked, glucose substituted (rxn10305_c), EC 2.4.1.52
   24 UDP-glucose + Anteisopentadecanoyllipoteichoic acid (n=24), linked, unsubstituted <-> 24 UDP + Anteisopentadecanoyllipoteichoic acid (n=24), linked, glucose substituted  (cytosol)
   Genes: 1256201_._3_._peg_._1590 or 1256201_._3_._peg_._2470

191. UDPglucosamine 4-epimerase (rxn02737_c), EC 5.1.3.16
   UDP-glucosamine <-> UDP-galactosamine  (cytosol)
   Genes: 1256201_._3_._peg_._275 or 1256201_._3_._peg_._2830

192. Arbutin 6-phosphate glucohydrolase (rxn08025_c), EC 3.2.1.86
   H2O + Arbutin-6P <-> D-glucose-6-phosphate + Quinol  (cytosol)
   Genes: 1256201_._3_._peg_._1178 or 1256201_._3_._peg_._1324 or 1256201_._3_._peg_._1325 or 1256201_._3_._peg_._1680 or 1256201_._3_._peg_._1786 or 1256201_._3_._peg_._2012 or 1256201_._3_._peg_._422 or 1256201_._3_._peg_._423

193. 6-phospho-beta-glucosidase (rxn09992_c)
   H2O + Salicin-6P -> D-glucose-6-phosphate + Saligenin  (cytosol)
   Genes: 1256201_._3_._peg_._1178 or 1256201_._3_._peg_._1324 or 1256201_._3_._peg_._1325 or 1256201_._3_._peg_._1680 or 1256201_._3_._peg_._1786 or 1256201_._3_._peg_._2012 or 1256201_._3_._peg_._422 or 1256201_._3_._peg_._423

194. ATP:erythritol 4-phosphotransferase (rxn01754_c), EC 2.7.1.27
   ATP + Phycite <-> ADP + D-Erythritol 4-phosphate  (cytosol)
   Genes: 1256201_._3_._peg_._1896 or 1256201_._3_._peg_._1982

195. 3-Oxooctodecanoyl-ACP:malonyl-[acyl-carrier-protein] C-acyltransferase (decarboxylating) (rxn05460_c), EC 2.3.1.0
   hexadecanoyl-acp + Malonyl-acyl-carrierprotein- -> CO2 + ACP + 3-Oxooctodecanoyl-ACP  (cytosol)
   Genes: 1256201_._3_._peg_._2086 and 1256201_._3_._peg_._2606

196. rxn04132 (rxn04132_c)
   H2O + 5-Hydroxyisourate -> CO2 + H+ + (R)-Allantoin  (cytosol)

197. L-Lactate dehydrogenase (menaquinone) (rxn08793_c), EC 1.1.2.3
   L-Lactate + Menaquinone 8 -> Pyruvate + Menaquinol 8  (cytosol)
   Genes: 1256201_._3_._peg_._1005 or 1256201_._3_._peg_._1151 or 1256201_._3_._peg_._1301 or 1256201_._3_._peg_._2639

198. ATP:viomycin O-phosphotransferase (rxn02576_c), EC 2.7.1.103
   ATP + Viomycin <-> ADP + H+ + O-Phosphoviomycin  (cytosol)
   Genes: 1256201_._3_._peg_._650

199. anteisopentadecanoyl-Diacylglycerol kinase (rxn10257_c), EC 2.7.1.107
   ATP + 1,2-Dianteisopentadecanoyl-sn-glycerol <-> ADP + 1,2-dianteisopentadecanoyl-sn-glycerol 3-phosphate  (cytosol)
   Genes: 1256201_._3_._peg_._650

200. anteisopentadecanoyl-phosphatidate cytidylyltransferase (rxn10224_c), EC 2.7.7.41
   CTP + 1,2-dianteisopentadecanoyl-sn-glycerol 3-phosphate <-> PPi + H+ + CDP-1,2-dianteisopentadecanoylglycerol  (cytosol)
   Genes: 1256201_._3_._peg_._119 or 1256201_._3_._peg_._120

201. anteisopentadecanoyl-lipoteichoic acid synthesis (n=24), unlinked, D-alanine substituted (rxn10323_c)
   24 ATP + 24 D-Alanine + Anteisopentadecanoyllipoteichoic acid (n=24), linked, unsubstituted -> 24 PPi + 24 AMP + 47 H+ + Anteisopentadecanoyllipoteichoic acid (n=24), linked, D-alanine substituted  (cytosol)
   Genes: 1256201_._3_._peg_._1865 or 1256201_._3_._peg_._1866

202. Se-Adenosylselenohomocysteine hydrolase (rxn03378_c), EC 3.3.1.1
   H2O + Se-Adenosylselenohomocysteine <-> Adenosine + Selenohomocysteine  (cytosol)
   Genes: 1256201_._3_._peg_._697

203. ATP:protein-L-histidine N(pi)-phosphotransferase (rxn06197_c), EC 2.7.13.1
   ATP + Protein histidine <-> ADP + H+ + Protein N-pros-phosphohistidine  (cytosol)
   Genes: 1256201_._3_._peg_._2135

204. FACOAL140(ISO) (rxn05247_c), EC 6.2.1.3
   ATP + CoA + fa1 -> PPi + AMP + fa1coa  (cytosol)
   Genes: 1256201_._3_._peg_._565

205. isotetradecanoyl-lipoteichoic acid synthesis (n=24), linked, glucose substituted (rxn10303_c), EC 2.4.1.52
   24 UDP-glucose + Isotetradecanoyllipoteichoic acid (n=24), linked, unsubstituted <-> 24 UDP + Isotetradecanoyllipoteichoic acid (n=24), linked, glucose substituted  (cytosol)
   Genes: 1256201_._3_._peg_._1590 or 1256201_._3_._peg_._2470

206. PPTT (rxn03892_c), EC 2.5.1.-, 2.5.1.33
   Isopentenyldiphosphate + pendp -> PPi + H+ + all-trans-Hexaprenyl diphosphate  (cytosol)
   Genes: (1256201_._3_._peg_._249 or 1256201_._3_._peg_._951) or 1256201_._3_._peg_._248

207. trans-hexaprenyltranstransferase (rxn03891_c), EC 2.5.1.-, 2.5.1.30
   Isopentenyldiphosphate + all-trans-Hexaprenyl diphosphate -> PPi + H+ + all-trans-Heptaprenyl diphosphate  (cytosol)
   Genes: (1256201_._3_._peg_._249 or 1256201_._3_._peg_._951) and 1256201_._3_._peg_._248

208. rxn12008 (rxn12008_c), EC 2.5.1.-
   Isopentenyldiphosphate + all-trans-Heptaprenyl diphosphate -> PPi + H+ + Farnesylfarnesylgeraniol  (cytosol)

209. [Protein]-L-serine epimerase (rxn06870_c), EC 5.1.1.16
   Protein serine <-> [Protein]-D-serine  (cytosol)
   Genes: 1256201_._3_._peg_._1203 or 1256201_._3_._peg_._1204

210. FACOAL170(ISO) (rxn05252_c), EC 6.2.1.3
   ATP + CoA + fa11 -> PPi + AMP + fa11coa  (cytosol)
   Genes: 1256201_._3_._peg_._565

211. isohexadecanoyl-lipoteichoic acid synthesis (n=24), linked, glucose substituted (rxn10306_c), EC 2.4.1.52
   24 UDP-glucose + Isohexadecanoyllipoteichoic acid (n=24), linked, unsubstituted <-> 24 UDP + Isohexadecanoyllipoteichoic acid (n=24), linked, glucose substituted  (cytosol)
   Genes: 1256201_._3_._peg_._1590 or 1256201_._3_._peg_._2470

212. Lysolecithin 2,3-acylmutase (rxn02391_c), EC 5.4.1.1
   3-Lysolecithin <-> 2-Lysolecithin  (cytosol)
   Genes: 1256201_._3_._peg_._2032 or 1256201_._3_._peg_._2555 or 1256201_._3_._peg_._2556

213. FACOAL150(ISO) (rxn05249_c), EC 6.2.1.3
   ATP + CoA + fa3 -> PPi + AMP + fa3coa  (cytosol)
   Genes: 1256201_._3_._peg_._565

214. Dihydrolipoamide:NAD+ oxidoreductase (rxn01241_c), EC 1.8.1.4
   NAD + Dihydrolipoamide <-> NADH + H+ + Lipoamide  (cytosol)
   Genes: 1256201_._3_._peg_._889 or 1256201_._3_._peg_._1195

215. 2-oxoglutarate:[dihydrolipoyllysine-residue succinyltransferase]-lipoyllysine 2-oxidoreductase (decarboxylating, acceptor-succinylating) (rxn01243_c), EC 1.2.4.2
   2-Oxoglutarate + H+ + Lipoamide <-> CO2 + S-Succinyldihydrolipoamide  (cytosol)
   Genes: 1256201_._3_._peg_._2660

216. diacylglycerol kinase (n-C12:0) (rxn08294_c), EC 2.7.1.107
   ATP + 1,2-Diacyl-sn-glycerol didodecanoyl <-> ADP + 1,2-didodecanoyl-sn-glycerol 3-phosphate  (cytosol)
   Genes: 1256201_._3_._peg_._650

217. CDP-diacylglycerol synthetase (n-C12:0) (rxn08306_c), EC 2.7.7.41
   CTP + 1,2-didodecanoyl-sn-glycerol 3-phosphate <-> PPi + H+ + CDP-1,2-didodecanoylglycerol  (cytosol)
   Genes: 1256201_._3_._peg_._119 or 1256201_._3_._peg_._120

218. 6-phospho-beta-D-glucosyl-(1->4)-D-glucose 6-phosphoglucohydrolase (rxn00608_c), EC 3.2.1.86
   H2O + cellobiose 6-phoshate -> D-Glucose + D-glucose-6-phosphate  (cytosol)
   Genes: (1256201_._3_._peg_._1178 or 1256201_._3_._peg_._1324 or 1256201_._3_._peg_._1325 or 1256201_._3_._peg_._1680 or 1256201_._3_._peg_._1786 or 1256201_._3_._peg_._2012 or 1256201_._3_._peg_._422 or 1256201_._3_._peg_._423) or (1256201_._3_._peg_._1178 or 1256201_._3_._peg_._1324 or 1256201_._3_._peg_._1325 or 1256201_._3_._peg_._1680 or 1256201_._3_._peg_._1786 or 1256201_._3_._peg_._2012 or 1256201_._3_._peg_._422 or 1256201_._3_._peg_._423)

219. Undecaprenyl-diphospho-N-acetylmuramoyl-(N-acetylglucosamine)- (rxn03409_c), EC 6.3.1.2
   ATP + NH3 + Undecaprenyl-diphospho-N-acetylmuramoyl--N-acetylglucosamine-L-ala-D-glu-meso-2-6-diaminopimeloyl-D-ala-D-ala -> ADP + Phosphate + H+ + Undecaprenyl-diphospho-N-acetylmuramoyl-(N-acetylglucosamine)-L-alanyl-D-glutaminyl-meso-2,6-diaminopimeloyl-D-alanyl-D-alanine  (cytosol)
   Genes: 1256201_._3_._peg_._1307

220. rxn03931 (rxn03931_c), EC 3.7.1.-
   H2O + DKDI -> H+ + DKH  (cytosol)
   Genes: 1256201_._3_._peg_._1451 or 1256201_._3_._peg_._1452

221. ATP:5-dehydro-2-deoxy-D-gluconate 6-phosphotransferase (rxn03932_c)
   ATP + DKH <-> ADP + H+ + DKHP  (cytosol)
   Genes: 1256201_._3_._peg_._1179 and 1256201_._3_._peg_._321

222. adenylate kinase (Inorganic triphosphate) (rxn10052_c)
   AMP + Triphosphate <-> ADP + PPi  (cytosol)
   Genes: 1256201_._3_._peg_._2519

223. rxn04133 (rxn04133_c)
   H2O + 5-Hydroxyisourate -> CO2 + H+ + Allantoin  (cytosol)

224. 8-methyl-nonanoyl-ACP:malonyl-[acyl-carrier-protein] C-acyltransferase (decarboxylating) (rxn05421_c), EC 2.3.1.0
   Malonyl-acyl-carrierprotein- + 8-methyl-nonanoyl-ACP -> CO2 + ACP + 10-methyl-3-oxo-undecanoyl-ACP  (cytosol)
   Genes: 1256201_._3_._peg_._2086 and 1256201_._3_._peg_._2606

225. hydrogen peroxide reductase (thioredoxin) (rxn09296_c), EC 1.11.1.-
   H2O2 + trdrd -> 2 H2O + trdox  (cytosol)
   Genes: Thioredoxin or Thioredoxin

226. Cystathionine L-homocysteine-lyase (deaminating) (rxn00950_c), EC 4.4.1.8
   H2O + Cystathionine -> NH3 + Pyruvate + Homocysteine  (cytosol)
   Genes: 1256201_._3_._peg_._2870

227. isotetradecanoyl-Diacylglycerol kinase (rxn10255_c), EC 2.7.1.107
   ATP + 1,2-Diisotetradecanoyl-sn-glycerol <-> ADP + 1,2-diisotetradecanoyl-sn-glycerol 3-phosphate  (cytosol)
   Genes: 1256201_._3_._peg_._650

228. isotetradecanoyl-phosphatidate cytidylyltransferase (rxn10222_c), EC 2.7.7.41
   CTP + 1,2-diisotetradecanoyl-sn-glycerol 3-phosphate <-> PPi + H+ + CDP-1,2-diisotetradecanoylglycerol  (cytosol)
   Genes: 1256201_._3_._peg_._119 or 1256201_._3_._peg_._120

229. S-Alkyl-L-cysteine S-oxide alkyl-sulfenate-lyase (rxn06517_c), EC 4.4.1.4
   S-Alkyl-L-cysteine S-oxide <-> Dehydroalanine + Alkyl sulfenate  (cytosol)
   Genes: 1256201_._3_._peg_._2870

230. fatty-acid--CoA ligase (octadecenoate) (rxn09448_c)
   ATP + CoA + octadecenoate -> PPi + AMP + Octadecenoyl-CoA  (cytosol)
   Genes: 1256201_._3_._peg_._565

231. diacylglycerol kinase (n-C14:0) (rxn08295_c), EC 2.7.1.107
   ATP + 1,2-Diacyl-sn-glycerol ditetradecanoyl <-> ADP + 1,2-ditetradecanoyl-sn-glycerol 3-phosphate  (cytosol)
   Genes: 1256201_._3_._peg_._650

232. CDP-diacylglycerol synthetase (n-C14:0) (rxn08307_c), EC 2.7.7.41
   CTP + 1,2-ditetradecanoyl-sn-glycerol 3-phosphate <-> PPi + H+ + CDP-1,2-ditetradecanoylglycerol  (cytosol)
   Genes: 1256201_._3_._peg_._119 or 1256201_._3_._peg_._120

233. 2-dehydropantoate formaldehyde-lyase (3-methyl-2-oxobutanoate-forming) (rxn00905_c), EC 2.1.2.11, 4.1.2.12
   2-Dehydropantoate <-> Formaldehyde + 3-Methyl-2-oxobutanoate  (cytosol)
   Genes: 1256201_._3_._peg_._455

234. formaldehyde:NAD+ oxidoreductase (mycothiol-formylating) (rxn03618_c), EC 1.2.1.-, 1.2.1.66
   NAD + Formaldehyde + Mycothiol <-> NADH + H+ + S-Formylmycothiol  (cytosol)
   Genes: 1256201_._3_._peg_._287

235. 10-methyl-undecanoyl-ACP:malonyl-[acyl-carrier-protein] C-acyltransferase (decarboxylating) (rxn05425_c), EC 2.3.1.0
   Malonyl-acyl-carrierprotein- + 10-methyl-undecanoyl-ACP -> CO2 + ACP + 12-methyl-3-oxo-tridecanoyl-ACP  (cytosol)
   Genes: 1256201_._3_._peg_._2086 and 1256201_._3_._peg_._2606

236. diacylglycerol kinase (n-C16:1) (rxn08298_c), EC 2.7.1.107
   ATP + 1,2-Diacyl-sn-glycerol dihexadec-9-enoyl <-> ADP + 1,2-dihexadec-9-enoyl-sn-glycerol 3-phosphate  (cytosol)
   Genes: 1256201_._3_._peg_._650

237. CDP-diacylglycerol synthetase (n-C16:1) (rxn08310_c), EC 2.7.7.41
   CTP + 1,2-dihexadec-9-enoyl-sn-glycerol 3-phosphate <-> PPi + H+ + CDP-1,2-dihexadec-9-enoylglycerol  (cytosol)
   Genes: 1256201_._3_._peg_._119 or 1256201_._3_._peg_._120

238. Lysophospholipase L1 (2-acylglycerophosphoglycerol, n-C18:0) (periplasm) (rxn08815_c), EC 3.1.1.5
   H+ + ocdca + Glycerophosphoglycerol -> H2O + 1-Acyl-sn-glycero-3-phosphoglycerol octadecanoyl  (cytosol)

239. Phospholipase A2 (phosphatidylglycerol, n-C18:0) (periplasm) (rxn09163_c), EC 3.1.1.4
   H+ + ocdca + 1-Acyl-sn-glycero-3-phosphoglycerol octadecanoyl -> H2O + Phosphatidylglycerol dioctadecanoyl  (cytosol)

240. stearoyl-cardiolipin synthase (rxn10336_c)
   2 Phosphatidylglycerol dioctadecanoyl -> Glycerol + Stearoylcardiolipin (B. subtilis)  (cytosol)

241. Adenosine 3',5'-bisphosphate 3'-phosphohydrolase (rxn00137_c), EC 3.1.3.7
   H2O + Adenosine 3-5-bisphosphate -> Phosphate + AMP  (cytosol)

242. stearoyl-UDP-glucosyltransferase (monoglucosyl) (rxn10282_c)
   UDP-glucose + 1,2-Diacyl-sn-glycerol dioctadecanoyl -> UDP + Monoglucosyl-1,2 distearoylglycerol  (cytosol)

243. stearoyl-UDP-glucosyltransferase (diglucosyl) (rxn10273_c)
   UDP-glucose + Monoglucosyl-1,2 distearoylglycerol -> UDP + Diglucosyl-1,2 distearoylglycerol  (cytosol)

244. stearoyl-lipoteichoic acid synthesis (n=24), linked, unsubstituted (rxn10291_c), EC 2.7.8.12
   24 CDPglycerol + Diglucosyl-1,2 distearoylglycerol -> 24 CMP + 24 H+ + Stearoyllipoteichoic acid (n=24), linked, unsubstituted  (cytosol)

245. stearoyl-lipoteichoic acid synthesis (n=24), linked, glucose substituted (rxn10300_c), EC 2.4.1.52
   24 UDP-glucose + Stearoyllipoteichoic acid (n=24), linked, unsubstituted <-> 24 UDP + Stearoyllipoteichoic acid (n=24), linked, glucose substituted  (cytosol)
   Genes: 1256201_._3_._peg_._1590 or 1256201_._3_._peg_._2470

246. stearoyl-lipoteichoic acid synthesis (n=24), unlinked, D-alanine substituted (rxn10318_c)
   24 ATP + 24 D-Alanine + Stearoyllipoteichoic acid (n=24), linked, unsubstituted -> 24 PPi + 24 AMP + 48 H+ + Stearoyllipoteichoic acid (n=24), linked, D-alanine substituted  (cytosol)
   Genes: 1256201_._3_._peg_._1865 or 1256201_._3_._peg_._1866

247. stearoyl-lipoteichoic acid synthesis (n=24), linked, N-acetylglucosamine substituted (rxn10309_c), EC 2.7.8.-
   24 UDP-N-acetylglucosamine + Stearoyllipoteichoic acid (n=24), linked, unsubstituted -> 24 UDP + Stearoyllipoteichoic acid (n=24), linked, N-acetyl-D-glucosamine  (cytosol)

248. TECA4S (rxn10197_c)
   H2O + 30 UDP-glucose + 30 UDP-N-acetyl-D-galactosamine -> 30 UDP + 30 H+ + 30 UMP + tcam  (cytosol)

249. Lysophospholipase L2 (2-acylglycerophosphoethanolamine, n-C18:0) (rxn08843_c), EC 3.1.1.5
   H+ + Glycerophosphoethanolamine + ocdca -> H2O + 2-Acyl-sn-glycero-3-phosphoethanolamine (n-C18:0)  (cytosol)

250. Phospholipase A1 (phosphatidylethanolamine, n-C18:0) (periplasm) (rxn09135_c), EC 3.1.1.32
   H+ + ocdca + 2-Acyl-sn-glycero-3-phosphoethanolamine (n-C18:0) -> H2O + phosphatidylethanolamine dioctadecanoyl  (cytosol)

251. 2-octaprenyl-6-methoxyphenol hydroxylase (rxn12224_c)
   O2 + 2-Octaprenyl-6-methoxyphenol -> H2O + 2-Octaprenyl-6-methoxy-1,4-benzoquinone  (cytosol)

252. anteisoheptadecanoyl-UDP-glucosyltransferase (monoglucosyl) (rxn10284_c)
   UDP-glucose + 1,2-Dianteisoheptadecanoyl-sn-glycerol -> UDP + Monoglucosyl-1,2 dianteisoheptadecanoylglycerol  (cytosol)

253. anteisoheptadecanoyl-UDP-glucosyltransferase (diglucosyl) (rxn10275_c)
   UDP-glucose + Monoglucosyl-1,2 dianteisoheptadecanoylglycerol -> UDP + Diglucosyl-1,2 dianteisoheptadecanoylglycerol  (cytosol)

254. anteisoheptadecanoyl-lipoteichoic acid synthesis (n=24), linked, unsubstituted (rxn10293_c), EC 2.7.8.12
   24 CDPglycerol + Diglucosyl-1,2 dianteisoheptadecanoylglycerol -> 24 CMP + 24 H+ + Anteisoheptadecanoyllipoteichoic acid (n=24), linked, unsubstituted  (cytosol)

255. anteisoheptadecanoyl-lipoteichoic acid synthesis (n=24), linked, glucose substituted (rxn10302_c), EC 2.4.1.52
   24 UDP-glucose + Anteisoheptadecanoyllipoteichoic acid (n=24), linked, unsubstituted <-> 24 UDP + Anteisoheptadecanoyllipoteichoic acid (n=24), linked, glucose substituted  (cytosol)
   Genes: 1256201_._3_._peg_._1590 or 1256201_._3_._peg_._2470

256. anteisoheptadecanoyl-lipoteichoic acid synthesis (n=24), unlinked, D-alanine substituted (rxn10320_c)
   24 ATP + 24 D-Alanine + Anteisoheptadecanoyllipoteichoic acid (n=24), linked, unsubstituted -> 24 PPi + 24 AMP + 48 H+ + Anteisoheptadecanoyllipoteichoic acid (n=24), linked, D-alanine substituted  (cytosol)
   Genes: 1256201_._3_._peg_._1865 or 1256201_._3_._peg_._1866

257. anteisoheptadecanoyl-lipoteichoic acid synthesis (n=24), linked, N-acetylglucosamine substituted (rxn10311_c), EC 2.7.8.-
   24 UDP-N-acetylglucosamine + Anteisoheptadecanoyllipoteichoic acid (n=24), linked, unsubstituted -> 24 UDP + Anteisoheptadecanoyllipoteichoic acid (n=24), linked, N-acetyl-D-glucosamine  (cytosol)

258. isoheptadecanoyl-UDP-glucosyltransferase (monoglucosyl) (rxn10283_c)
   UDP-glucose + 1,2-Diisoheptadecanoyl-sn-glycerol -> UDP + Monoglucosyl-1,2 diisoheptadecanoylglycerol  (cytosol)

259. isoheptadecanoyl-UDP-glucosyltransferase (diglucosyl) (rxn10274_c)
   UDP-glucose + Monoglucosyl-1,2 diisoheptadecanoylglycerol -> UDP + Diglucosyl-1,2 diisoheptadecanoylglycerol  (cytosol)

260. isoheptadecanoyl-lipoteichoic acid synthesis (n=24), linked, unsubstituted (rxn10292_c), EC 2.7.8.12
   24 CDPglycerol + Diglucosyl-1,2 diisoheptadecanoylglycerol -> 24 CMP + 24 H+ + Isoheptadecanoyllipoteichoic acid (n=24), linked, unsubstituted  (cytosol)

261. isoheptadecanoyl-lipoteichoic acid synthesis (n=24), linked, glucose substituted (rxn10301_c), EC 2.4.1.52
   24 UDP-glucose + Isoheptadecanoyllipoteichoic acid (n=24), linked, unsubstituted <-> 24 UDP + Isoheptadecanoyllipoteichoic acid (n=24), linked, glucose substituted  (cytosol)
   Genes: 1256201_._3_._peg_._1590 or 1256201_._3_._peg_._2470

262. isoheptadecanoyl-lipoteichoic acid synthesis (n=24), unlinked, D-alanine substituted (rxn10319_c)
   24 ATP + 24 D-Alanine + Isoheptadecanoyllipoteichoic acid (n=24), linked, unsubstituted -> 24 PPi + 24 AMP + 48 H+ + Isoheptadecanoyllipoteichoic acid (n=24), linked, D-alanine substituted  (cytosol)
   Genes: 1256201_._3_._peg_._1865 or 1256201_._3_._peg_._1866

263. isoheptadecanoyl-lipoteichoic acid synthesis (n=24), linked, N-acetylglucosamine substituted (rxn10310_c), EC 2.7.8.-
   24 UDP-N-acetylglucosamine + Isoheptadecanoyllipoteichoic acid (n=24), linked, unsubstituted -> 24 UDP + Isoheptadecanoyllipoteichoic acid (n=24), linked, N-acetyl-D-glucosamine  (cytosol)

264. CDP-glycerol:poly(glycerophosphate) glycerophosphotransferase (rxn10192_c), EC 2.7.8.12
   45 CDPglycerol + N-Acetyl-beta-D-mannosaminyl-1,4-N-acetyl-D- glucosaminyldiphosphoundecaprenol -> 45 CMP + 45 H+ + Prenol-45n teichoic acid  (cytosol)

265. Poly(glycerol-phosphate) alpha-glucosyltransferase (rxn10193_c), EC 2.4.1.52
   45 UDP-glucose + Prenol-45n teichoic acid <-> 45 UDP + Prenol-45n teichoic acid-glucose substituted  (cytosol)
   Genes: 1256201_._3_._peg_._1590 or 1256201_._3_._peg_._2470

266. D-alanine-poly(phosphoribitol) ligase (rxn10191_c), EC 6.1.1.13
   45 ATP + 45 D-Alanine + Prenol-45n teichoic acid -> 45 PPi + 45 AMP + 90 H+ + Prenol-45n teichoic acid-alanine substituted  (cytosol)
   Genes: (1256201_._3_._peg_._1865 or 1256201_._3_._peg_._1866) and 1256201_._3_._peg_._1862 and 1256201_._3_._peg_._1863

267. 2-octaprenylphenol hydroxylase (rxn12225_c)
   O2 + 2 2-Octaprenylphenol -> 2 2-Octaprenyl-6-hydroxyphenol  (cytosol)

268. Methyltransferase (rxn11944_c), EC 2.1.1.-
   S-Adenosyl-L-methionine + Tetrahydropteroyltri-L-glutamate -> S-Adenosyl-homocysteine + H+ + 5-Methyltetrahydropteroyltri-L-glutamate  (cytosol)
   Genes: 1256201_._3_._peg_._620

269. S-adenosylmethione:2-demthylmenaquinone methyltransferase (menaquinone 7) (rxn13661_c)
   S-Adenosyl-homocysteine + H+ + Menaquinone 7 -> S-Adenosyl-L-methionine + 2dmmq7  (cytosol)

270. 1,4-dihydroxy-2-naphthoate octaprenyltransferase (rxn05267_c)
   NADH + CO2 + PPi + H+ + 2dmmq7 -> NAD + 1-4-Dihydroxy-2-naphthoate + all-trans-Heptaprenyl diphosphate  (cytosol)

271. biotin-carboxyl-carrier-protein:carbon-dioxide ligase (ADP-forming) (rxn06672_c), EC 6.3.4.14
   ATP + H2CO3 + Holo-[carboxylase] <-> ADP + Phosphate + H+ + Carboxybiotin-carboxyl-carrier protein  (cytosol)
   Genes: 1256201_._3_._peg_._136 and 1256201_._3_._peg_._2607

272. Acetyl-CoA:carbon-dioxide ligase (ADP-forming) (rxn06673_c), EC 6.4.1.2
   Acetyl-CoA + Carboxybiotin-carboxyl-carrier protein -> Malonyl-CoA + Holo-[carboxylase]  (cytosol)
   Genes: 1256201_._3_._peg_._135 and 1256201_._3_._peg_._2879

273. glycogen synthase (ADPGlc) (rxn08615_c), EC 2.4.1.21
   ADPglucose + glycogen(n-1) <-> ADP + Glycogen  (cytosol)
   Genes: 1256201_._3_._peg_._1919

274. 1,4-alpha-glucan-branching enzyme (rxn05740_c)
   Phosphate + Glycogen <-> Glucose-1-phosphate + glycogen(n-1)  (cytosol)
   Genes: 1256201_._3_._peg_._2021